Reactions with no subsystem in Homo sapiens (part 4 of 5)
Subsystem of ecModel_batch (SysBioChalmers/EnzymeConstrained_humanModels), a genome-scale metabolic model of Homo sapiens. It holds 2062 reactions and 2062 genes.

1246. draw_prot_Q5W0Z9
   42.277 prot_pool → prot_Q5W0Z9  (extracellular)
   Genes: ZDHHC20

1247. draw_prot_Q5XG87
   82.36 prot_pool → prot_Q5XG87  (extracellular)
   Genes: TENT4A

1248. draw_prot_Q5XPI4
   148.514 prot_pool → prot_Q5XPI4  (extracellular)
   Genes: RNF123

1249. draw_prot_Q63HM1
   33.9913 prot_pool → prot_Q63HM1  (extracellular)
   Genes: AFMID

1250. draw_prot_Q63HR2
   152.58 prot_pool → prot_Q63HR2  (extracellular)
   Genes: TNS2

1251. draw_prot_Q643R3
   57.2188 prot_pool → prot_Q643R3  (extracellular)
   Genes: LPCAT4

1252. draw_prot_Q674R7
   101.018 prot_pool → prot_Q674R7  (extracellular)
   Genes: ATG9B

1253. draw_prot_Q67FW5
   40.7128 prot_pool → prot_Q67FW5  (extracellular)
   Genes: QTGAL

1254. draw_prot_Q68CK6
   64.2708 prot_pool → prot_Q68CK6  (extracellular)
   Genes: ACSM2B

1255. draw_prot_Q68CP4
   73.2928 prot_pool → prot_Q68CP4  (extracellular)
   Genes: HGSNAT

1256. draw_prot_Q68CQ7
   41.9349 prot_pool → prot_Q68CQ7  (extracellular)
   Genes: GLT8D1

1257. draw_prot_Q6B8I1
   20.6575 prot_pool → prot_Q6B8I1  (extracellular)
   Genes: DUSP13B

1258. draw_prot_Q6DT37
   172.458 prot_pool → prot_Q6DT37  (extracellular)
   Genes: CDC42BPG

1259. draw_prot_Q6GMR7
   58.303 prot_pool → prot_Q6GMR7  (extracellular)
   Genes: FAAH2

1260. draw_prot_Q6IA69
   79.2842 prot_pool → prot_Q6IA69  (extracellular)
   Genes: NADSYN1

1261. draw_prot_Q6JQN1
   118.833 prot_pool → prot_Q6JQN1  (extracellular)
   Genes: ACAD10

1262. draw_prot_Q6L9W6
   114.974 prot_pool → prot_Q6L9W6  (extracellular)
   Genes: B4GALNT3

1263. draw_prot_Q6NVY1
   43.4818 prot_pool → prot_Q6NVY1  (extracellular)
   Genes: HIBCH

1264. draw_prot_Q6P0Q8
   196.435 prot_pool → prot_Q6P0Q8  (extracellular)
   Genes: MAST2

1265. draw_prot_Q6P158
   155.603 prot_pool → prot_Q6P158  (extracellular)
   Genes: DHX57

1266. draw_prot_Q6P1A2
   56.0343 prot_pool → prot_Q6P1A2  (extracellular)
   Genes: LPCAT3

1267. draw_prot_Q6P1M0
   72.0636 prot_pool → prot_Q6P1M0  (extracellular)
   Genes: SLC27A4

1268. draw_prot_Q6P4F1
   56.0938 prot_pool → prot_Q6P4F1  (extracellular)
   Genes: POFUT3

1269. draw_prot_Q6P5Z2
   99.42 prot_pool → prot_Q6P5Z2  (extracellular)
   Genes: PKN3

1270. draw_prot_Q6P9G0
   26.6888 prot_pool → prot_Q6P9G0  (extracellular)
   Genes: CYB5D1

1271. draw_prot_Q6PCB7
   71.1076 prot_pool → prot_Q6PCB7  (extracellular)
   Genes: SLC27A1

1272. draw_prot_Q6PFW1
   159.52 prot_pool → prot_Q6PFW1  (extracellular)
   Genes: PPIP5K1

1273. draw_prot_Q6PHR2
   53.4442 prot_pool → prot_Q6PHR2  (extracellular)
   Genes: ULK3

1274. draw_prot_Q6PI48
   73.5621 prot_pool → prot_Q6PI48  (extracellular)
   Genes: DARS2

1275. draw_prot_Q6PII5
   31.5571 prot_pool → prot_Q6PII5  (extracellular)
   Genes: HAGHL

1276. draw_prot_Q6PIY7
   56.0272 prot_pool → prot_Q6PIY7  (extracellular)
   Genes: TENT2

1277. draw_prot_Q6PKH6
   24.5854 prot_pool → prot_Q6PKH6  (extracellular)
   Genes: DHRS4L2

1278. draw_prot_Q6PL18
   158.553 prot_pool → prot_Q6PL18  (extracellular)
   Genes: ATAD2

1279. draw_prot_Q6Q788
   41.2123 prot_pool → prot_Q6Q788  (extracellular)
   Genes: APOA5

1280. draw_prot_Q6QHC5
   37.197 prot_pool → prot_Q6QHC5  (extracellular)
   Genes: DEGS2

1281. draw_prot_Q6SA08
   37.454 prot_pool → prot_Q6SA08  (extracellular)
   Genes: TSSK4

1282. draw_prot_Q6UB35
   105.789 prot_pool → prot_Q6UB35  (extracellular)
   Genes: MTHFD1L

1283. draw_prot_Q6UWM9
   60.2538 prot_pool → prot_Q6UWM9  (extracellular)
   Genes: UGT2A3

1284. draw_prot_Q6UWP7
   48.9197 prot_pool → prot_Q6UWP7  (extracellular)
   Genes: LCLAT1

1285. draw_prot_Q6UWQ5
   16.6539 prot_pool → prot_Q6UWQ5  (extracellular)
   Genes: LYZL1

1286. draw_prot_Q6UWU2
   74.1574 prot_pool → prot_Q6UWU2  (extracellular)
   Genes: GLB1L

1287. draw_prot_Q6UWW8
   62.2816 prot_pool → prot_Q6UWW8  (extracellular)
   Genes: CES3

1288. draw_prot_Q6UX72
   43.7511 prot_pool → prot_Q6UX72  (extracellular)
   Genes: B3GNT9

1289. draw_prot_Q6UX98
   30.1756 prot_pool → prot_Q6UX98  (extracellular)
   Genes: ZDHHC24

1290. draw_prot_Q6XQN6
   57.578 prot_pool → prot_Q6XQN6  (extracellular)
   Genes: NAPRT

1291. draw_prot_Q6XUX3
   105.205 prot_pool → prot_Q6XUX3  (extracellular)
   Genes: DSTYK

1292. draw_prot_Q6Y1H2
   28.3681 prot_pool → prot_Q6Y1H2  (extracellular)
   Genes: HACD2

1293. draw_prot_Q6Y288
   56.5633 prot_pool → prot_Q6Y288  (extracellular)
   Genes: B3GLCT

1294. draw_prot_Q6YP21
   51.3998 prot_pool → prot_Q6YP21  (extracellular)
   Genes: KYAT3

1295. draw_prot_Q6ZMB0
   42.7479 prot_pool → prot_Q6ZMB0  (extracellular)
   Genes: B3GNT6

1296. draw_prot_Q6ZMG9
   44.8894 prot_pool → prot_Q6ZMG9  (extracellular)
   Genes: CERS6

1297. draw_prot_Q6ZMQ8
   144.569 prot_pool → prot_Q6ZMQ8  (extracellular)
   Genes: LMTK1

1298. draw_prot_Q6ZN16
   147.436 prot_pool → prot_Q6ZN16  (extracellular)
   Genes: MAP3K15

1299. draw_prot_Q6ZQW0
   47.0748 prot_pool → prot_Q6ZQW0  (extracellular)
   Genes: IDO2

1300. draw_prot_Q6ZS17
   132.307 prot_pool → prot_Q6ZS17  (extracellular)
   Genes: RIPOR1

1301. draw_prot_Q6ZS86
   59.1555 prot_pool → prot_Q6ZS86  (extracellular)
   Genes: GK5

1302. draw_prot_Q6ZVD8
   146.75 prot_pool → prot_Q6ZVD8  (extracellular)
   Genes: PHLPP2

1303. draw_prot_Q709F0
   87.2826 prot_pool → prot_Q709F0  (extracellular)
   Genes: ACAD11

1304. draw_prot_Q75T13
   105.382 prot_pool → prot_Q75T13  (extracellular)
   Genes: PGAP1

1305. draw_prot_Q76I76
   158.215 prot_pool → prot_Q76I76  (extracellular)
   Genes: SSH2

1306. draw_prot_Q76KP1
   116.513 prot_pool → prot_Q76KP1  (extracellular)
   Genes: B4GALNT4

1307. draw_prot_Q7KZI7
   87.9101 prot_pool → prot_Q7KZI7  (extracellular)
   Genes: MARK2

1308. draw_prot_Q7KZN9
   46.0299 prot_pool → prot_Q7KZN9  (extracellular)
   Genes: COX15

1309. draw_prot_Q7L014
   117.361 prot_pool → prot_Q7L014  (extracellular)
   Genes: DDX46

1310. draw_prot_Q7L1S5
   52.0543 prot_pool → prot_Q7L1S5  (extracellular)
   Genes: CHST9

1311. draw_prot_Q7L266
   32.0542 prot_pool → prot_Q7L266  (extracellular)
   Genes: ASRGL1

1312. draw_prot_Q7L2E3
   133.937 prot_pool → prot_Q7L2E3  (extracellular)
   Genes: DHX30

1313. draw_prot_Q7L3T8
   53.2623 prot_pool → prot_Q7L3T8  (extracellular)
   Genes: PARS2

1314. draw_prot_Q7L5N7
   60.2073 prot_pool → prot_Q7L5N7  (extracellular)
   Genes: LPCAT2

1315. draw_prot_Q7L7X3
   116.069 prot_pool → prot_Q7L7X3  (extracellular)
   Genes: TAOK1

1316. draw_prot_Q7LFX5
   64.9256 prot_pool → prot_Q7LFX5  (extracellular)
   Genes: CHST15

1317. draw_prot_Q7LG56
   40.736 prot_pool → prot_Q7LG56  (extracellular)
   Genes: RRM2B

1318. draw_prot_Q7LGA3
   41.8808 prot_pool → prot_Q7LGA3  (extracellular)
   Genes: HS2ST1

1319. draw_prot_Q7LGC8
   54.7056 prot_pool → prot_Q7LGC8  (extracellular)
   Genes: CHST3

1320. draw_prot_Q7Z2Z2
   125.429 prot_pool → prot_Q7Z2Z2  (extracellular)
   Genes: EFL1

1321. draw_prot_Q7Z3B4
   55.4347 prot_pool → prot_Q7Z3B4  (extracellular)
   Genes: NUP54

1322. draw_prot_Q7Z4W1
   25.9128 prot_pool → prot_Q7Z4W1  (extracellular)
   Genes: DCXR

1323. draw_prot_Q7Z5J1
   34.2882 prot_pool → prot_Q7Z5J1  (extracellular)
   Genes: HSD11B1L

1324. draw_prot_Q7Z7M8
   43.3958 prot_pool → prot_Q7Z7M8  (extracellular)
   Genes: B3GNT8

1325. draw_prot_Q86SG6
   74.8058 prot_pool → prot_Q86SG6  (extracellular)
   Genes: NEK8

1326. draw_prot_Q86SQ9
   38.6572 prot_pool → prot_Q86SQ9  (extracellular)
   Genes: DHDDS

1327. draw_prot_Q86SR1
   68.9913 prot_pool → prot_Q86SR1  (extracellular)
   Genes: GALNT10

1328. draw_prot_Q86T03
   29.4695 prot_pool → prot_Q86T03  (extracellular)
   Genes: PIP4P1

1329. draw_prot_Q86TP1
   50.1993 prot_pool → prot_Q86TP1  (extracellular)
   Genes: PRUNE1

1330. draw_prot_Q86TX2
   46.277 prot_pool → prot_Q86TX2  (extracellular)
   Genes: ACOT1

1331. draw_prot_Q86UE8
   87.6602 prot_pool → prot_Q86UE8  (extracellular)
   Genes: TLK2

1332. draw_prot_Q86UL3
   52.0706 prot_pool → prot_Q86UL3  (extracellular)
   Genes: GPAT4

1333. draw_prot_Q86UX6
   54.9941 prot_pool → prot_Q86UX6  (extracellular)
   Genes: STK32C

1334. draw_prot_Q86UY6
   27.1936 prot_pool → prot_Q86UY6  (extracellular)
   Genes: NAA40

1335. draw_prot_Q86UY8
   63.4192 prot_pool → prot_Q86UY8  (extracellular)
   Genes: NT5DC3

1336. draw_prot_Q86V21
   75.1434 prot_pool → prot_Q86V21  (extracellular)
   Genes: AACS

1337. draw_prot_Q86V86
   35.8909 prot_pool → prot_Q86V86  (extracellular)
   Genes: PIM3

1338. draw_prot_Q86V88
   20.1087 prot_pool → prot_Q86V88  (extracellular)
   Genes: MDP1

1339. draw_prot_Q86VD9
   63.4708 prot_pool → prot_Q86VD9  (extracellular)
   Genes: PIGZ

1340. draw_prot_Q86VF5
   38.7297 prot_pool → prot_Q86VF5  (extracellular)
   Genes: MOGAT3

1341. draw_prot_Q86VQ6
   70.6821 prot_pool → prot_Q86VQ6  (extracellular)
   Genes: TXNRD3

1342. draw_prot_Q86VZ5
   49.2072 prot_pool → prot_Q86VZ5  (extracellular)
   Genes: SGMS1

1343. draw_prot_Q86WK7
   55.2493 prot_pool → prot_Q86WK7  (extracellular)
   Genes: AMIGO3

1344. draw_prot_Q86WU2
   54.8701 prot_pool → prot_Q86WU2  (extracellular)
   Genes: LDHD

1345. draw_prot_Q86X52
   91.7836 prot_pool → prot_Q86X52  (extracellular)
   Genes: CHSY1

1346. draw_prot_Q86XE5
   35.2483 prot_pool → prot_Q86XE5  (extracellular)
   Genes: HOGA1

1347. draw_prot_Q86XF0
   21.6198 prot_pool → prot_Q86XF0  (extracellular)
   Genes: DHFR2

1348. draw_prot_Q86XP3
   102.974 prot_pool → prot_Q86XP3  (extracellular)
   Genes: DDX42

1349. draw_prot_Q86Y07
   58.1398 prot_pool → prot_Q86Y07  (extracellular)
   Genes: VRK2

1350. draw_prot_Q86Y39
   14.8519 prot_pool → prot_Q86Y39  (extracellular)
   Genes: NDUFA11

1351. draw_prot_Q86Y97
   52.1128 prot_pool → prot_Q86Y97  (extracellular)
   Genes: KMT5C

1352. draw_prot_Q86YH6
   44.1283 prot_pool → prot_Q86YH6  (extracellular)
   Genes: PDSS2

1353. draw_prot_Q86YN1
   27.0304 prot_pool → prot_Q86YN1  (extracellular)
   Genes: DOLPP1

1354. draw_prot_Q86Z02
   130.842 prot_pool → prot_Q86Z02  (extracellular)
   Genes: HIPK1

1355. draw_prot_Q8IUC8
   64.05 prot_pool → prot_Q8IUC8  (extracellular)
   Genes: GALNT13

1356. draw_prot_Q8IUH4
   70.86 prot_pool → prot_Q8IUH4  (extracellular)
   Genes: ZDHHC13

1357. draw_prot_Q8IUH5
   72.6391 prot_pool → prot_Q8IUH5  (extracellular)
   Genes: ZDHHC17

1358. draw_prot_Q8IV08
   54.7049 prot_pool → prot_Q8IV08  (extracellular)
   Genes: PLD3

1359. draw_prot_Q8IV63
   52.8808 prot_pool → prot_Q8IV63  (extracellular)
   Genes: VRK3

1360. draw_prot_Q8IVF5
   190.101 prot_pool → prot_Q8IVF5  (extracellular)
   Genes: TIAM2

1361. draw_prot_Q8IVH4
   46.5379 prot_pool → prot_Q8IVH4  (extracellular)
   Genes: MMAA

1362. draw_prot_Q8IVH8
   101.315 prot_pool → prot_Q8IVH8  (extracellular)
   Genes: MAP4K3

1363. draw_prot_Q8IVL1
   268.166 prot_pool → prot_Q8IVL1  (extracellular)
   Genes: NAV2

1364. draw_prot_Q8IVQ6
   31.3849 prot_pool → prot_Q8IVQ6  (extracellular)
   Genes: ZDHHC21

1365. draw_prot_Q8IVS2
   42.9612 prot_pool → prot_Q8IVS2  (extracellular)
   Genes: MCAT

1366. draw_prot_Q8IVS8
   55.2524 prot_pool → prot_Q8IVS8  (extracellular)
   Genes: GLYCTK

1367. draw_prot_Q8IVW4
   67.513 prot_pool → prot_Q8IVW4  (extracellular)
   Genes: CDKL3

1368. draw_prot_Q8IW41
   54.22 prot_pool → prot_Q8IW41  (extracellular)
   Genes: MAPKAPK5

1369. draw_prot_Q8IWU2
   164.899 prot_pool → prot_Q8IWU2  (extracellular)
   Genes: LMTK2

1370. draw_prot_Q8IWU9
   56.0561 prot_pool → prot_Q8IWU9  (extracellular)
   Genes: TPH2

1371. draw_prot_Q8IWW8
   50.3076 prot_pool → prot_Q8IWW8  (extracellular)
   Genes: ADHFE1

1372. draw_prot_Q8IX04
   52.2635 prot_pool → prot_Q8IX04  (extracellular)
   Genes: UEVLD

1373. draw_prot_Q8IXJ6
   43.1818 prot_pool → prot_Q8IXJ6  (extracellular)
   Genes: SIRT2

1374. draw_prot_Q8IXW5
   69.508 prot_pool → prot_Q8IXW5  (extracellular)
   Genes: RPAP2

1375. draw_prot_Q8IY17
   149.994 prot_pool → prot_Q8IY17  (extracellular)
   Genes: PNPLA6

1376. draw_prot_Q8IY26
   32.1936 prot_pool → prot_Q8IY26  (extracellular)
   Genes: PLPP6

1377. draw_prot_Q8IY37
   129.544 prot_pool → prot_Q8IY37  (extracellular)
   Genes: DHX37

1378. draw_prot_Q8IYK4
   72.9237 prot_pool → prot_Q8IYK4  (extracellular)
   Genes: COLGALT2

1379. draw_prot_Q8IYP9
   45.9826 prot_pool → prot_Q8IYP9  (extracellular)
   Genes: ZDHHC23

1380. draw_prot_Q8IZ52
   85.4668 prot_pool → prot_Q8IZ52  (extracellular)
   Genes: CHPF

1381. draw_prot_Q8IZD2
   204.963 prot_pool → prot_Q8IZD2  (extracellular)
   Genes: KMT2E

1382. draw_prot_Q8IZN3
   53.3881 prot_pool → prot_Q8IZN3  (extracellular)
   Genes: ZDHHC14

1383. draw_prot_Q8IZV5
   38.087 prot_pool → prot_Q8IZV5  (extracellular)
   Genes: RDH10

1384. draw_prot_Q8N0V5
   45.8729 prot_pool → prot_Q8N0V5  (extracellular)
   Genes: GCNT2

1385. draw_prot_Q8N0W3
   117.622 prot_pool → prot_Q8N0W3  (extracellular)
   Genes: FCSK

1386. draw_prot_Q8N0X4
   37.3591 prot_pool → prot_Q8N0X4  (extracellular)
   Genes: CLYBL

1387. draw_prot_Q8N0Y7
   28.7766 prot_pool → prot_Q8N0Y7  (extracellular)
   Genes: PGAM4

1388. draw_prot_Q8N142
   50.2078 prot_pool → prot_Q8N142  (extracellular)
   Genes: ADSS1

1389. draw_prot_Q8N1F7
   93.4875 prot_pool → prot_Q8N1F7  (extracellular)
   Genes: NUP93

1390. draw_prot_Q8N1Q1
   29.4429 prot_pool → prot_Q8N1Q1  (extracellular)
   Genes: CA13

1391. draw_prot_Q8N2A8
   28.2724 prot_pool → prot_Q8N2A8  (extracellular)
   Genes: PLD6

1392. draw_prot_Q8N2K0
   45.0964 prot_pool → prot_Q8N2K0  (extracellular)
   Genes: ABHD12

1393. draw_prot_Q8N335
   38.4183 prot_pool → prot_Q8N335  (extracellular)
   Genes: GPD1L

1394. draw_prot_Q8N3E9
   89.2578 prot_pool → prot_Q8N3E9  (extracellular)
   Genes: PLCD3

1395. draw_prot_Q8N3J5
   40.9971 prot_pool → prot_Q8N3J5  (extracellular)
   Genes: PPM1K

1396. draw_prot_Q8N4A0
   66.6652 prot_pool → prot_Q8N4A0  (extracellular)
   Genes: GALNT4

1397. draw_prot_Q8N4C8
   149.821 prot_pool → prot_Q8N4C8  (extracellular)
   Genes: MINK1

1398. draw_prot_Q8N4Q0
   40.14 prot_pool → prot_Q8N4Q0  (extracellular)
   Genes: PTGR3

1399. draw_prot_Q8N4T8
   25.3011 prot_pool → prot_Q8N4T8  (extracellular)
   Genes: CBR4

1400. draw_prot_Q8N5B7
   45.7517 prot_pool → prot_Q8N5B7  (extracellular)
   Genes: CERS5

1401. draw_prot_Q8N5D6
   40.1269 prot_pool → prot_Q8N5D6  (extracellular)
   Genes: GBGT1

1402. draw_prot_Q8N5M1
   32.7721 prot_pool → prot_Q8N5M1  (extracellular)
   Genes: ATPAF2

1403. draw_prot_Q8N5Z0
   47.3513 prot_pool → prot_Q8N5Z0  (extracellular)
   Genes: AADAT

1404. draw_prot_Q8N6G5
   62.5715 prot_pool → prot_Q8N6G5  (extracellular)
   Genes: CSGALNACT2

1405. draw_prot_Q8N6T7
   39.1187 prot_pool → prot_Q8N6T7  (extracellular)
   Genes: SIRT6

1406. draw_prot_Q8N8A6
   72.4569 prot_pool → prot_Q8N8A6  (extracellular)
   Genes: DDX51

1407. draw_prot_Q8N961
   113.656 prot_pool → prot_Q8N961  (extracellular)
   Genes: ABTB2

1408. draw_prot_Q8NB16
   54.4785 prot_pool → prot_Q8NB16  (extracellular)
   Genes: MLKL

1409. draw_prot_Q8NB49
   129.476 prot_pool → prot_Q8NB49  (extracellular)
   Genes: ATP11C

1410. draw_prot_Q8NBE8
   63.9224 prot_pool → prot_Q8NBE8  (extracellular)
   Genes: KLHL23

1411. draw_prot_Q8NBJ5
   71.6357 prot_pool → prot_Q8NBJ5  (extracellular)
   Genes: COLGALT1

1412. draw_prot_Q8NBL1
   46.1887 prot_pool → prot_Q8NBL1  (extracellular)
   Genes: POGLUT1

1413. draw_prot_Q8NBM4
   38.9633 prot_pool → prot_Q8NBM4  (extracellular)
   Genes: UBAC2

1414. draw_prot_Q8NBN7
   35.9319 prot_pool → prot_Q8NBN7  (extracellular)
   Genes: RDH13

1415. draw_prot_Q8NBQ5
   32.9354 prot_pool → prot_Q8NBQ5  (extracellular)
   Genes: HSD17B11

1416. draw_prot_Q8NBV4
   29.4476 prot_pool → prot_Q8NBV4  (extracellular)
   Genes: PLPP7

1417. draw_prot_Q8NBX0
   47.1509 prot_pool → prot_Q8NBX0  (extracellular)
   Genes: SCCPDH

1418. draw_prot_Q8NBZ7
   47.5763 prot_pool → prot_Q8NBZ7  (extracellular)
   Genes: UXS1

1419. draw_prot_Q8NCC3
   46.6573 prot_pool → prot_Q8NCC3  (extracellular)
   Genes: PLA2G15

1420. draw_prot_Q8NCE2
   72.2028 prot_pool → prot_Q8NCE2  (extracellular)
   Genes: MTMR14

1421. draw_prot_Q8NCG5
   45.1334 prot_pool → prot_Q8NCG5  (extracellular)
   Genes: CHST4

1422. draw_prot_Q8NCG7
   73.7317 prot_pool → prot_Q8NCG7  (extracellular)
   Genes: DAGLB

1423. draw_prot_Q8NCH0
   42.9969 prot_pool → prot_Q8NCH0  (extracellular)
   Genes: CHST14

1424. draw_prot_Q8NCJ5
   49.6935 prot_pool → prot_Q8NCJ5  (extracellular)
   Genes: SPRYD3

1425. draw_prot_Q8NCN5
   99.3636 prot_pool → prot_Q8NCN5  (extracellular)
   Genes: PDPR

1426. draw_prot_Q8NCR0
   56.7031 prot_pool → prot_Q8NCR0  (extracellular)
   Genes: B3GALNT2

1427. draw_prot_Q8NCW6
   68.9183 prot_pool → prot_Q8NCW6  (extracellular)
   Genes: GALNT11

1428. draw_prot_Q8NE62
   65.358 prot_pool → prot_Q8NE62  (extracellular)
   Genes: CHDH

1429. draw_prot_Q8NEB5
   29.4841 prot_pool → prot_Q8NEB5  (extracellular)
   Genes: PLPP5

1430. draw_prot_Q8NEB9
   101.548 prot_pool → prot_Q8NEB9  (extracellular)
   Genes: PIK3C3

1431. draw_prot_Q8NEJ0
   21.0664 prot_pool → prot_Q8NEJ0  (extracellular)
   Genes: DUSP18

1432. draw_prot_Q8NET6
   38.9199 prot_pool → prot_Q8NET6  (extracellular)
   Genes: CHST13

1433. draw_prot_Q8NEY4
   48.7582 prot_pool → prot_Q8NEY4  (extracellular)
   Genes: ATP6V1C2

1434. draw_prot_Q8NEZ4
   541.367 prot_pool → prot_Q8NEZ4  (extracellular)
   Genes: KMT2C

1435. draw_prot_Q8NF37
   59.151 prot_pool → prot_Q8NF37  (extracellular)
   Genes: LPCAT1

1436. draw_prot_Q8NFF5
   65.265 prot_pool → prot_Q8NFF5  (extracellular)
   Genes: FLAD1

1437. draw_prot_Q8NFH3
   42.1504 prot_pool → prot_Q8NFH3  (extracellular)
   Genes: NUP43

1438. draw_prot_Q8NFH4
   36.7072 prot_pool → prot_Q8NFH4  (extracellular)
   Genes: NUP37

1439. draw_prot_Q8NFH5
   34.7737 prot_pool → prot_Q8NFH5  (extracellular)
   Genes: NUP35

1440. draw_prot_Q8NFI3
   83.9861 prot_pool → prot_Q8NFI3  (extracellular)
   Genes: ENGASE

1441. draw_prot_Q8NFU5
   47.2212 prot_pool → prot_Q8NFU5  (extracellular)
   Genes: IPMK

1442. draw_prot_Q8NFW8
   48.3788 prot_pool → prot_Q8NFW8  (extracellular)
   Genes: CMAS

1443. draw_prot_Q8NFZ0
   117.685 prot_pool → prot_Q8NFZ0  (extracellular)
   Genes: FBH1

1444. draw_prot_Q8NHE4
   9.18395 prot_pool → prot_Q8NHE4  (extracellular)
   Genes: ATP6V0E2

1445. draw_prot_Q8NHQ9
   68.5461 prot_pool → prot_Q8NHQ9  (extracellular)
   Genes: DDX55

1446. draw_prot_Q8NHU3
   42.2797 prot_pool → prot_Q8NHU3  (extracellular)
   Genes: SGMS2

1447. draw_prot_Q8TAS1
   46.5459 prot_pool → prot_Q8TAS1  (extracellular)
   Genes: UHMK1

1448. draw_prot_Q8TBE9
   27.8128 prot_pool → prot_Q8TBE9  (extracellular)
   Genes: NANP

1449. draw_prot_Q8TBF5
   28.7883 prot_pool → prot_Q8TBF5  (extracellular)
   Genes: PIGX

1450. draw_prot_Q8TBG4
   55.6702 prot_pool → prot_Q8TBG4  (extracellular)
   Genes: ETNPPL

1451. draw_prot_Q8TBX8
   47.2994 prot_pool → prot_Q8TBX8  (extracellular)
   Genes: PIP4K2C

1452. draw_prot_Q8TC12
   35.3859 prot_pool → prot_Q8TC12  (extracellular)
   Genes: RDH11

1453. draw_prot_Q8TCD5
   23.3826 prot_pool → prot_Q8TCD5  (extracellular)
   Genes: NT5C

1454. draw_prot_Q8TCD6
   27.7686 prot_pool → prot_Q8TCD6  (extracellular)
   Genes: PHOSPHO2

1455. draw_prot_Q8TCG2
   54.7437 prot_pool → prot_Q8TCG2  (extracellular)
   Genes: PI4K2B

1456. draw_prot_Q8TCJ2
   93.6733 prot_pool → prot_Q8TCJ2  (extracellular)
   Genes: STT3B

1457. draw_prot_Q8TCS8
   85.9499 prot_pool → prot_Q8TCS8  (extracellular)
   Genes: PNPT1

1458. draw_prot_Q8TCT0
   59.9769 prot_pool → prot_Q8TCT0  (extracellular)
   Genes: CERK

1459. draw_prot_Q8TD19
   107.167 prot_pool → prot_Q8TD19  (extracellular)
   Genes: NEK9

1460. draw_prot_Q8TD26
   305.409 prot_pool → prot_Q8TD26  (extracellular)
   Genes: CHD6

1461. draw_prot_Q8TD30
   57.9031 prot_pool → prot_Q8TD30  (extracellular)
   Genes: GPT2

1462. draw_prot_Q8TDD1
   98.5941 prot_pool → prot_Q8TDD1  (extracellular)
   Genes: DDX54

1463. draw_prot_Q8TDQ7
   31.0843 prot_pool → prot_Q8TDQ7  (extracellular)
   Genes: GNPDA2

1464. draw_prot_Q8TDR2
   58.051 prot_pool → prot_Q8TDR2  (extracellular)
   Genes: STK35

1465. draw_prot_Q8TDX6
   61.2937 prot_pool → prot_Q8TDX6  (extracellular)
   Genes: CSGALNACT1

1466. draw_prot_Q8TDX7
   34.5507 prot_pool → prot_Q8TDX7  (extracellular)
   Genes: NEK7

1467. draw_prot_Q8TE04
   64.3388 prot_pool → prot_Q8TE04  (extracellular)
   Genes: PANK1

1468. draw_prot_Q8TE77
   72.9951 prot_pool → prot_Q8TE77  (extracellular)
   Genes: SSH3

1469. draw_prot_Q8TE96
   79.4755 prot_pool → prot_Q8TE96  (extracellular)
   Genes: DQX1

1470. draw_prot_Q8TE99
   55.2394 prot_pool → prot_Q8TE99  (extracellular)
   Genes: PXYLP1

1471. draw_prot_Q8TED1
   23.8807 prot_pool → prot_Q8TED1  (extracellular)
   Genes: GPX8

1472. draw_prot_Q8TEK3
   184.852 prot_pool → prot_Q8TEK3  (extracellular)
   Genes: DOT1L

1473. draw_prot_Q8TEM1
   205.11 prot_pool → prot_Q8TEM1  (extracellular)
   Genes: NUP210

1474. draw_prot_Q8TEQ8
   118.698 prot_pool → prot_Q8TEQ8  (extracellular)
   Genes: PIGO

1475. draw_prot_Q8TET4
   104.333 prot_pool → prot_Q8TET4  (extracellular)
   Genes: GANC

1476. draw_prot_Q8WTR2
   24.1942 prot_pool → prot_Q8WTR2  (extracellular)
   Genes: DUSP19

1477. draw_prot_Q8WTS1
   39.0953 prot_pool → prot_Q8WTS1  (extracellular)
   Genes: ABHD5

1478. draw_prot_Q8WUD6
   45.0966 prot_pool → prot_Q8WUD6  (extracellular)
   Genes: CHPT1

1479. draw_prot_Q8WUK0
   22.8434 prot_pool → prot_Q8WUK0  (extracellular)
   Genes: PTPMT1

1480. draw_prot_Q8WUM0
   128.978 prot_pool → prot_Q8WUM0  (extracellular)
   Genes: NUP133

1481. draw_prot_Q8WUY8
   21.6503 prot_pool → prot_Q8WUY8  (extracellular)
   Genes: NAT14

1482. draw_prot_Q8WVB3
   53.7894 prot_pool → prot_Q8WVB3  (extracellular)
   Genes: HEXD

1483. draw_prot_Q8WVQ1
   44.8391 prot_pool → prot_Q8WVQ1  (extracellular)
   Genes: CANT1

1484. draw_prot_Q8WVX9
   59.3561 prot_pool → prot_Q8WVX9  (extracellular)
   Genes: FAR1

1485. draw_prot_Q8WVY7
   36.8042 prot_pool → prot_Q8WVY7  (extracellular)
   Genes: UBLCP1

1486. draw_prot_Q8WWQ2
   66.5958 prot_pool → prot_Q8WWQ2  (extracellular)
   Genes: HPSE2

1487. draw_prot_Q8WWR8
   51.5721 prot_pool → prot_Q8WWR8  (extracellular)
   Genes: NEU4

1488. draw_prot_Q8WWY3
   55.4555 prot_pool → prot_Q8WWY3  (extracellular)
   Genes: PRPF31

1489. draw_prot_Q8WYL5
   115.51 prot_pool → prot_Q8WYL5  (extracellular)
   Genes: SSH1

1490. draw_prot_Q8WZ04
   32.1547 prot_pool → prot_Q8WZ04  (extracellular)
   Genes: LRRC51

1491. draw_prot_Q8WZA1
   75.2513 prot_pool → prot_Q8WZA1  (extracellular)
   Genes: POMGNT1

1492. draw_prot_Q92185
   40.5187 prot_pool → prot_Q92185  (extracellular)
   Genes: ST8SIA1

1493. draw_prot_Q92499
   82.4312 prot_pool → prot_Q92499  (extracellular)
   Genes: DDX1

1494. draw_prot_Q92506
   26.9736 prot_pool → prot_Q92506  (extracellular)
   Genes: HSD17B8

1495. draw_prot_Q92521
   65.0558 prot_pool → prot_Q92521  (extracellular)
   Genes: PIGB

1496. draw_prot_Q92523
   87.8005 prot_pool → prot_Q92523  (extracellular)
   Genes: CPT1B

1497. draw_prot_Q92535
   33.5822 prot_pool → prot_Q92535  (extracellular)
   Genes: PIGC

1498. draw_prot_Q92539
   99.3984 prot_pool → prot_Q92539  (extracellular)
   Genes: LPIN2

1499. draw_prot_Q92551
   50.2352 prot_pool → prot_Q92551  (extracellular)
   Genes: IP6K1

1500. draw_prot_Q92562
   103.634 prot_pool → prot_Q92562  (extracellular)
   Genes: FIG4

1501. draw_prot_Q92569
   54.4478 prot_pool → prot_Q92569  (extracellular)
   Genes: PIK3R3

1502. draw_prot_Q92604
   43.0889 prot_pool → prot_Q92604  (extracellular)
   Genes: LPGAT1

1503. draw_prot_Q92620
   140.502 prot_pool → prot_Q92620  (extracellular)
   Genes: DHX38

1504. draw_prot_Q92621
   227.92 prot_pool → prot_Q92621  (extracellular)
   Genes: NUP205

1505. draw_prot_Q92630
   66.6512 prot_pool → prot_Q92630  (extracellular)
   Genes: DYRK2

1506. draw_prot_Q92643
   45.2514 prot_pool → prot_Q92643  (extracellular)
   Genes: PIGK

1507. draw_prot_Q92685
   50.126 prot_pool → prot_Q92685  (extracellular)
   Genes: ALG3

1508. draw_prot_Q92729
   162.422 prot_pool → prot_Q92729  (extracellular)
   Genes: PTPRU

1509. draw_prot_Q92781
   34.9786 prot_pool → prot_Q92781  (extracellular)
   Genes: RDH5

1510. draw_prot_Q92800
   85.2702 prot_pool → prot_Q92800  (extracellular)
   Genes: EZH1

1511. draw_prot_Q92820
   35.9639 prot_pool → prot_Q92820  (extracellular)
   Genes: GGH

1512. draw_prot_Q92835
   133.291 prot_pool → prot_Q92835  (extracellular)
   Genes: INPP5D

1513. draw_prot_Q92841
   80.2719 prot_pool → prot_Q92841  (extracellular)
   Genes: DDX17

1514. draw_prot_Q92871
   29.7464 prot_pool → prot_Q92871  (extracellular)
   Genes: PMM1

1515. draw_prot_Q92903
   53.3034 prot_pool → prot_Q92903  (extracellular)
   Genes: CDS1

1516. draw_prot_Q92932
   111.271 prot_pool → prot_Q92932  (extracellular)
   Genes: PTPRN2

1517. draw_prot_Q92947
   48.1268 prot_pool → prot_Q92947  (extracellular)
   Genes: GCDH

1518. draw_prot_Q92988
   26.2626 prot_pool → prot_Q92988  (extracellular)
   Genes: DLX4

1519. draw_prot_Q93015
   31.4452 prot_pool → prot_Q93015  (extracellular)
   Genes: NAA80

1520. draw_prot_Q93050
   96.4116 prot_pool → prot_Q93050  (extracellular)
   Genes: ATP6V0A1

1521. draw_prot_Q93063
   82.2538 prot_pool → prot_Q93063  (extracellular)
   Genes: EXT2

1522. draw_prot_Q93070
   35.8772 prot_pool → prot_Q93070  (extracellular)
   Genes: ART4

1523. draw_prot_Q93088
   44.998 prot_pool → prot_Q93088  (extracellular)
   Genes: BHMT

1524. draw_prot_Q93096
   19.8149 prot_pool → prot_Q93096  (extracellular)
   Genes: PTP4A1

1525. draw_prot_Q93099
   49.9633 prot_pool → prot_Q93099  (extracellular)
   Genes: HGD

1526. draw_prot_Q93100
   124.883 prot_pool → prot_Q93100  (extracellular)
   Genes: PHKB

1527. draw_prot_Q969F9
   113.735 prot_pool → prot_Q969F9  (extracellular)
   Genes: HPS3

1528. draw_prot_Q969G6
   17.6229 prot_pool → prot_Q969G6  (extracellular)
   Genes: RFK

1529. draw_prot_Q969K7
   23.772 prot_pool → prot_Q969K7  (extracellular)
   Genes: TMEM54

1530. draw_prot_Q969N2
   65.699 prot_pool → prot_Q969N2  (extracellular)
   Genes: PIGT

1531. draw_prot_Q969S9
   86.5999 prot_pool → prot_Q969S9  (extracellular)
   Genes: GFM2

1532. draw_prot_Q969T7
   34.3891 prot_pool → prot_Q969T7  (extracellular)
   Genes: NT5C3B

1533. draw_prot_Q969W1
   43.6329 prot_pool → prot_Q969W1  (extracellular)
   Genes: ZDHHC16

1534. draw_prot_Q969X2
   38.0674 prot_pool → prot_Q969X2  (extracellular)
   Genes: ST6GALNAC6

1535. draw_prot_Q96A05
   26.0743 prot_pool → prot_Q96A05  (extracellular)
   Genes: ATP6V1E2

1536. draw_prot_Q96AB6
   34.6769 prot_pool → prot_Q96AB6  (extracellular)
   Genes: NTAN1

1537. draw_prot_Q96AD5
   55.3156 prot_pool → prot_Q96AD5  (extracellular)
   Genes: PNPLA2

1538. draw_prot_Q96AT9
   24.9276 prot_pool → prot_Q96AT9  (extracellular)
   Genes: RPE

1539. draw_prot_Q96BR1
   57.1075 prot_pool → prot_Q96BR1  (extracellular)
   Genes: SGK3

1540. draw_prot_Q96C11
   59.9926 prot_pool → prot_Q96C11  (extracellular)
   Genes: FGGY

1541. draw_prot_Q96C23
   37.765 prot_pool → prot_Q96C23  (extracellular)
   Genes: GALM

1542. draw_prot_Q96C36
   33.637 prot_pool → prot_Q96C36  (extracellular)
   Genes: PYCR2

1543. draw_prot_Q96C45
   142.441 prot_pool → prot_Q96C45  (extracellular)
   Genes: ULK4

1544. draw_prot_Q96CD2
   22.395 prot_pool → prot_Q96CD2  (extracellular)
   Genes: PPCDC

1545. draw_prot_Q96CM8
   68.1242 prot_pool → prot_Q96CM8  (extracellular)
   Genes: ACSF2

1546. draw_prot_Q96DU7
   75.2068 prot_pool → prot_Q96DU7  (extracellular)
   Genes: ITPKC

1547. draw_prot_Q96EB6
   81.6805 prot_pool → prot_Q96EB6  (extracellular)
   Genes: SIRT1

1548. draw_prot_Q96EK6
   20.7488 prot_pool → prot_Q96EK6  (extracellular)
   Genes: GNPNAT1

1549. draw_prot_Q96EU7
   36.3816 prot_pool → prot_Q96EU7  (extracellular)
   Genes: C1GALT1C1

1550. draw_prot_Q96EY8
   27.388 prot_pool → prot_Q96EY8  (extracellular)
   Genes: MMAB

1551. draw_prot_Q96F10
   19.1549 prot_pool → prot_Q96F10  (extracellular)
   Genes: SAT2

1552. draw_prot_Q96F25
   24.1504 prot_pool → prot_Q96F25  (extracellular)
   Genes: ALG14

1553. draw_prot_Q96FC9
   108.312 prot_pool → prot_Q96FC9  (extracellular)
   Genes: DDX11

1554. draw_prot_Q96G03
   68.2826 prot_pool → prot_Q96G03  (extracellular)
   Genes: PGM2

1555. draw_prot_Q96G23
   44.8757 prot_pool → prot_Q96G23  (extracellular)
   Genes: CERS2

1556. draw_prot_Q96GA7
   34.674 prot_pool → prot_Q96GA7  (extracellular)
   Genes: SDSL

1557. draw_prot_Q96GD0
   31.698 prot_pool → prot_Q96GD0  (extracellular)
   Genes: PDXP

1558. draw_prot_Q96GD4
   39.3103 prot_pool → prot_Q96GD4  (extracellular)
   Genes: AURKB

1559. draw_prot_Q96GM1
   36.8797 prot_pool → prot_Q96GM1  (extracellular)
   Genes: PLPPR2

1560. draw_prot_Q96GP6
   92.4788 prot_pool → prot_Q96GP6  (extracellular)
   Genes: SCARF2

1561. draw_prot_Q96GQ7
   89.8344 prot_pool → prot_Q96GQ7  (extracellular)
   Genes: DDX27

1562. draw_prot_Q96GR4
   30.8127 prot_pool → prot_Q96GR4  (extracellular)
   Genes: ZDHHC12

1563. draw_prot_Q96GW9
   66.5904 prot_pool → prot_Q96GW9  (extracellular)
   Genes: MARS2

1564. draw_prot_Q96GX5
   97.3183 prot_pool → prot_Q96GX5  (extracellular)
   Genes: MASTL

1565. draw_prot_Q96GX9
   27.125 prot_pool → prot_Q96GX9  (extracellular)
   Genes: APIP

1566. draw_prot_Q96H96
   40.489 prot_pool → prot_Q96H96  (extracellular)
   Genes: COQ2

1567. draw_prot_Q96HA8
   23.6794 prot_pool → prot_Q96HA8  (extracellular)
   Genes: NTAQ1

1568. draw_prot_Q96HD9
   35.2406 prot_pool → prot_Q96HD9  (extracellular)
   Genes: ACY3

1569. draw_prot_Q96HN2
   66.7206 prot_pool → prot_Q96HN2  (extracellular)
   Genes: AHCYL2

1570. draw_prot_Q96HS1
   32.0043 prot_pool → prot_Q96HS1  (extracellular)
   Genes: PGAM5

1571. draw_prot_Q96HY7
   103.076 prot_pool → prot_Q96HY7  (extracellular)
   Genes: DHTKD1

1572. draw_prot_Q96I15
   48.1484 prot_pool → prot_Q96I15  (extracellular)
   Genes: SCLY

1573. draw_prot_Q96I23
   12.6546 prot_pool → prot_Q96I23  (extracellular)
   Genes: PYURF

1574. draw_prot_Q96I59
   54.0895 prot_pool → prot_Q96I59  (extracellular)
   Genes: NARS2

1575. draw_prot_Q96I99
   46.5101 prot_pool → prot_Q96I99  (extracellular)
   Genes: SUCLG2

1576. draw_prot_Q96IJ6
   46.2908 prot_pool → prot_Q96IJ6  (extracellular)
   Genes: GMPPA

1577. draw_prot_Q96IV6
   39.0012 prot_pool → prot_Q96IV6  (extracellular)
   Genes: FAXDC2

1578. draw_prot_Q96J92
   134.739 prot_pool → prot_Q96J92  (extracellular)
   Genes: WNK4

1579. draw_prot_Q96K12
   59.4379 prot_pool → prot_Q96K12  (extracellular)
   Genes: FAR2

1580. draw_prot_Q96KB5
   36.0847 prot_pool → prot_Q96KB5  (extracellular)
   Genes: PBK

1581. draw_prot_Q96KP4
   52.8779 prot_pool → prot_Q96KP4  (extracellular)
   Genes: CNDP2

1582. draw_prot_Q96KQ7
   132.37 prot_pool → prot_Q96KQ7  (extracellular)
   Genes: EHMT2

1583. draw_prot_Q96L34
   82.5191 prot_pool → prot_Q96L34  (extracellular)
   Genes: MARK4

1584. draw_prot_Q96L58
   37.1375 prot_pool → prot_Q96L58  (extracellular)
   Genes: B3GALT6

1585. draw_prot_Q96M60
   59.9548 prot_pool → prot_Q96M60  (extracellular)
   Genes: FAM227B

1586. draw_prot_Q96MI6
   30.3744 prot_pool → prot_Q96MI6  (extracellular)
   Genes: PPM1M

1587. draw_prot_Q96N66
   52.7646 prot_pool → prot_Q96N66  (extracellular)
   Genes: MBOAT7

1588. draw_prot_Q96N76
   74.8299 prot_pool → prot_Q96N76  (extracellular)
   Genes: UROC1

1589. draw_prot_Q96NU7
   46.7426 prot_pool → prot_Q96NU7  (extracellular)
   Genes: AMDHD1

1590. draw_prot_Q96PD7
   43.8303 prot_pool → prot_Q96PD7  (extracellular)
   Genes: DGAT2

1591. draw_prot_Q96PE3
   109.955 prot_pool → prot_Q96PE3  (extracellular)
   Genes: INPP4A

1592. draw_prot_Q96PE7
   18.7487 prot_pool → prot_Q96PE7  (extracellular)
   Genes: MCEE

1593. draw_prot_Q96PN8
   30.1017 prot_pool → prot_Q96PN8  (extracellular)
   Genes: TSSK3

1594. draw_prot_Q96PY6
   142.827 prot_pool → prot_Q96PY6  (extracellular)
   Genes: NEK1

1595. draw_prot_Q96Q15
   410.497 prot_pool → prot_Q96Q15  (extracellular)
   Genes: SMG1

1596. draw_prot_Q96QT4
   212.695 prot_pool → prot_Q96QT4  (extracellular)
   Genes: TRPM7

1597. draw_prot_Q96RG2
   142.928 prot_pool → prot_Q96RG2  (extracellular)
   Genes: PASK

1598. draw_prot_Q96RP9
   83.4707 prot_pool → prot_Q96RP9  (extracellular)
   Genes: GFM1

1599. draw_prot_Q96RQ3
   80.4723 prot_pool → prot_Q96RQ3  (extracellular)
   Genes: MCCC1

1600. draw_prot_Q96RR4
   64.7455 prot_pool → prot_Q96RR4  (extracellular)
   Genes: CAMKK2

1601. draw_prot_Q96RU7
   39.5775 prot_pool → prot_Q96RU7  (extracellular)
   Genes: TRIB3

1602. draw_prot_Q96S38
   118.681 prot_pool → prot_Q96S38  (extracellular)
   Genes: RPS6KC1

1603. draw_prot_Q96S44
   28.1602 prot_pool → prot_Q96S44  (extracellular)
   Genes: TP53RK

1604. draw_prot_Q96S52
   61.6558 prot_pool → prot_Q96S52  (extracellular)
   Genes: PIGS

1605. draw_prot_Q96S53
   63.6391 prot_pool → prot_Q96S53  (extracellular)
   Genes: TESK2

1606. draw_prot_Q96SB4
   74.3239 prot_pool → prot_Q96SB4  (extracellular)
   Genes: SRPK1

1607. draw_prot_Q96SL4
   20.9958 prot_pool → prot_Q96SL4  (extracellular)
   Genes: GPX7

1608. draw_prot_Q96SQ9
   55.8162 prot_pool → prot_Q96SQ9  (extracellular)
   Genes: CYP2S1

1609. draw_prot_Q96SZ5
   29.7508 prot_pool → prot_Q96SZ5  (extracellular)
   Genes: ADO

1610. draw_prot_Q96T53
   49.7156 prot_pool → prot_Q96T53  (extracellular)
   Genes: MBOAT4

1611. draw_prot_Q96T66
   28.3214 prot_pool → prot_Q96T66  (extracellular)
   Genes: NMNAT3

1612. draw_prot_Q96T68
   81.8933 prot_pool → prot_Q96T68  (extracellular)
   Genes: SETDB2

1613. draw_prot_Q99424
   76.8263 prot_pool → prot_Q99424  (extracellular)
   Genes: ACOX2

1614. draw_prot_Q99437
   21.4061 prot_pool → prot_Q99437  (extracellular)
   Genes: ATP6V0B

1615. draw_prot_Q99447
   43.835 prot_pool → prot_Q99447  (extracellular)
   Genes: PCYT2

1616. draw_prot_Q99487
   44.035 prot_pool → prot_Q99487  (extracellular)
   Genes: PAFAH2

1617. draw_prot_Q99489
   37.5346 prot_pool → prot_Q99489  (extracellular)
   Genes: DDO

1618. draw_prot_Q99504
   62.6623 prot_pool → prot_Q99504  (extracellular)
   Genes: EYA3

1619. draw_prot_Q99519
   45.467 prot_pool → prot_Q99519  (extracellular)
   Genes: NEU1

1620. draw_prot_Q99538
   49.4107 prot_pool → prot_Q99538  (extracellular)
   Genes: LGMN

1621. draw_prot_Q99541
   48.0749 prot_pool → prot_Q99541  (extracellular)
   Genes: PLIN2

1622. draw_prot_Q99567
   83.5412 prot_pool → prot_Q99567  (extracellular)
   Genes: NUP88

1623. draw_prot_Q99570
   153.102 prot_pool → prot_Q99570  (extracellular)
   Genes: PIK3R4

1624. draw_prot_Q99638
   42.5471 prot_pool → prot_Q99638  (extracellular)
   Genes: RAD9A

1625. draw_prot_Q99640
   54.5212 prot_pool → prot_Q99640  (extracellular)
   Genes: PKMYT1

1626. draw_prot_Q99643
   18.6101 prot_pool → prot_Q99643  (extracellular)
   Genes: SDHC

1627. draw_prot_Q99707
   140.526 prot_pool → prot_Q99707  (extracellular)
   Genes: MTR

1628. draw_prot_Q99714
   26.9229 prot_pool → prot_Q99714  (extracellular)
   Genes: HSD17B10

1629. draw_prot_Q99735
   16.6204 prot_pool → prot_Q99735  (extracellular)
   Genes: MGST2

1630. draw_prot_Q99743
   91.7902 prot_pool → prot_Q99743  (extracellular)
   Genes: NPAS2

1631. draw_prot_Q99755
   62.6328 prot_pool → prot_Q99755  (extracellular)
   Genes: PIP5K1A

1632. draw_prot_Q99759
   70.8973 prot_pool → prot_Q99759  (extracellular)
   Genes: MAP3K3

1633. draw_prot_Q99766
   24.8658 prot_pool → prot_Q99766  (extracellular)
   Genes: DMAC2L

1634. draw_prot_Q99798
   85.4246 prot_pool → prot_Q99798  (extracellular)
   Genes: ACO2

1635. draw_prot_Q99807
   24.2769 prot_pool → prot_Q99807  (extracellular)
   Genes: COQ7

1636. draw_prot_Q99943
   31.7163 prot_pool → prot_Q99943  (extracellular)
   Genes: AGPAT1

1637. draw_prot_Q99952
   50.4821 prot_pool → prot_Q99952  (extracellular)
   Genes: PTPN18

1638. draw_prot_Q99956
   41.8674 prot_pool → prot_Q99956  (extracellular)
   Genes: DUSP9

1639. draw_prot_Q99986
   45.4755 prot_pool → prot_Q99986  (extracellular)
   Genes: VRK1

1640. draw_prot_Q99999
   48.7638 prot_pool → prot_Q99999  (extracellular)
   Genes: GAL3ST1

1641. draw_prot_Q9BQ39
   82.5643 prot_pool → prot_Q9BQ39  (extracellular)
   Genes: DDX50

1642. draw_prot_Q9BQ69
   35.5048 prot_pool → prot_Q9BQ69  (extracellular)
   Genes: MACROD1

1643. draw_prot_Q9BQG0
   148.853 prot_pool → prot_Q9BQG0  (extracellular)
   Genes: MYBBP1A

1644. draw_prot_Q9BQG2
   52.0753 prot_pool → prot_Q9BQG2  (extracellular)
   Genes: NUDT12

1645. draw_prot_Q9BQI3
   71.1057 prot_pool → prot_Q9BQI3  (extracellular)
   Genes: EIF2AK1

1646. draw_prot_Q9BQK8
   93.6136 prot_pool → prot_Q9BQK8  (extracellular)
   Genes: LPIN3

1647. draw_prot_Q9BRB3
   84.0819 prot_pool → prot_Q9BRB3  (extracellular)
   Genes: PIGQ

1648. draw_prot_Q9BRC7
   87.5843 prot_pool → prot_Q9BRC7  (extracellular)
   Genes: PLCD4

1649. draw_prot_Q9BRR6
   54.0884 prot_pool → prot_Q9BRR6  (extracellular)
   Genes: ADPGK

1650. draw_prot_Q9BRS2
   65.5823 prot_pool → prot_Q9BRS2  (extracellular)
   Genes: RIOK1

1651. draw_prot_Q9BSD7
   20.7129 prot_pool → prot_Q9BSD7  (extracellular)
   Genes: NTPCR

1652. draw_prot_Q9BSE5
   37.6603 prot_pool → prot_Q9BSE5  (extracellular)
   Genes: AGMAT

1653. draw_prot_Q9BT22
   52.5178 prot_pool → prot_Q9BT22  (extracellular)
   Genes: ALG1

1654. draw_prot_Q9BT40
   51.09 prot_pool → prot_Q9BT40  (extracellular)
   Genes: INPP5K

1655. draw_prot_Q9BT43
   25.3337 prot_pool → prot_Q9BT43  (extracellular)
   Genes: POLR3GL